Carbon fixation in photosynthetic organisms - Saccharolobus islandicus Y.G.57.14
KEGG pathway siy00710
Organism: Saccharolobus islandicus Y.G.57.14 (Prokaryotes > Archaea > Thermoproteota > Saccharolobus)
Derived from the reference map by orthology, which does not show that the pathway is active here.
Class: Metabolism > Energy metabolism

CAM (Crassulacean acid metabolism), dark (module M00168, complete in this genome):
(1) Phosphoenolpyruvate + CO2 => Oxaloacetate. Orthophosphate + Oxaloacetate <=> H2O + Phosphoenolpyruvate + CO2 (R00345, EC 4.1.1.31). Catalysed by phosphoenolpyruvate carboxylase: YG5714_0069.
(2) Oxaloacetate => (S)-Malate. (S)-Malate + NAD+ <=> Oxaloacetate + NADH + H+ (R00342, EC 1.1.1.37). Catalysed by malate dehydrogenase: YG5714_2905.

Further reactions:
- 3-Phospho-D-glycerate => 3-Phospho-D-glyceroyl phosphate. ATP + 3-Phospho-D-glycerate <=> ADP + 3-Phospho-D-glyceroyl phosphate (R01512, EC 2.7.2.3). Catalysed by phosphoglycerate kinase: YG5714_1584.
- 3-Phospho-D-glyceroyl phosphate => D-Glyceraldehyde 3-phosphate. D-Glyceraldehyde 3-phosphate + Orthophosphate + NAD+ <=> 3-Phospho-D-glyceroyl phosphate + NADH + H+ (R01061, EC 1.2.1.59). Catalysed by glyceraldehyde-3-phosphate dehydrogenase (NAD(P)+) (phosphorylating): YG5714_1585.
- 3-Phospho-D-glyceroyl phosphate => D-Glyceraldehyde 3-phosphate. D-Glyceraldehyde 3-phosphate + Orthophosphate + NADP+ <=> 3-Phospho-D-glyceroyl phosphate + NADPH + H+ (R01063, EC 1.2.1.59). Catalysed by glyceraldehyde-3-phosphate dehydrogenase (NAD(P)+) (phosphorylating): YG5714_1585.
- D-Glyceraldehyde 3-phosphate <=> Glycerone phosphate (R01015, EC 5.3.1.1). Catalysed by triosephosphate isomerase (TIM): YG5714_2898.
- D-Glyceraldehyde 3-phosphate + Glycerone phosphate => D-Fructose 1,6-bisphosphate. D-Fructose 1,6-bisphosphate <=> Glycerone phosphate + D-Glyceraldehyde 3-phosphate (R01068, EC 4.1.2.13). Catalysed by fructose-bisphosphate aldolase, class I: YG5714_2265.
- D-Fructose 6-phosphate + D-Glyceraldehyde 3-phosphate <=> D-Erythrose 4-phosphate + D-Xylulose 5-phosphate (R01067, EC 2.2.1.1). Catalysed by transketolase: YG5714_1917, YG5714_1918.
- D-Erythrose 4-phosphate + Glycerone phosphate => Sedoheptulose 1,7-bisphosphate. Sedoheptulose 1,7-bisphosphate <=> Glycerone phosphate + D-Erythrose 4-phosphate (R01829, EC 4.1.2.13). Catalysed by fructose-bisphosphate aldolase, class I: YG5714_2265.
- Sedoheptulose 7-phosphate + D-Glyceraldehyde 3-phosphate <=> D-Ribose 5-phosphate + D-Xylulose 5-phosphate (R01641, EC 2.2.1.1). Catalysed by transketolase: YG5714_1917, YG5714_1918.
- D-Ribose 5-phosphate <=> D-Ribulose 5-phosphate (R01056, EC 5.3.1.6). Catalysed by ribose 5-phosphate isomerase A: YG5714_1229.

Compounds on the reference map, across all species:
H2O; CO2; Pyruvate; Oxaloacetate; L-Alanine; L-Aspartate; Phosphoenolpyruvate; D-Fructose 6-phosphate; Glycerone phosphate; D-Ribose 5-phosphate; D-Glyceraldehyde 3-phosphate; (S)-Malate; 3-Phospho-D-glycerate; D-Ribulose 5-phosphate; D-Xylulose 5-phosphate; 3-Phospho-D-glyceroyl phosphate; D-Erythrose 4-phosphate; D-Fructose 1,6-bisphosphate; Sedoheptulose 1,7-bisphosphate; D-Ribulose 1,5-bisphosphate; Sedoheptulose 7-phosphate

Modules complete in this genome:
- CAM (Crassulacean acid metabolism), dark (M00168)

Related pathways:
- Glycolysis / Gluconeogenesis; Phenylalanine, tyrosine and tryptophan biosynthesis; Glyoxylate and dicarboxylate metabolism; Other carbon fixation pathways
